Pathway: Metabolic pathways - Amycolatopsis keratiniphila (part 3 of 9)
KEGG pathway aoi01100
Organism: Amycolatopsis keratiniphila (Prokaryotes > Bacteria > Actinomycetota > Amycolatopsis)
Genes are placed on KEGG's reference pathway by orthology. The organism may not use every step.

Entner-Doudoroff pathway, glucose-6P => glyceraldehyde-3P + pyruvate (module M00008, complete in this genome)
3) 6-Phospho-D-gluconate <=> 2-Dehydro-3-deoxy-6-phospho-D-gluconate. 6-Phospho-D-gluconate <=> 2-Dehydro-3-deoxy-6-phospho-D-gluconate + H2O (R02036, EC 4.2.1.12). Catalysed by phosphogluconate dehydratase: edd (AORI_2335).
4) 2-Dehydro-3-deoxy-6-phospho-D-gluconate <=> D-Glyceraldehyde 3-phosphate + Pyruvate (R05605, EC 4.1.2.14). Catalysed by 2-dehydro-3-deoxyphosphogluconate aldolase / (4S)-4-hydroxy-2-oxoglutarate aldolase: eda (AORI_2334), eda (AORI_6500).

Assimilatory sulfate reduction, sulfate => H2S (module M00176, complete in this genome)
1) Sulfate <=> Adenylyl sulfate. ATP + Sulfate <=> Diphosphate + Adenylyl sulfate (R00529, EC 2.7.7.4). Catalysed by bifunctional enzyme CysN/CysC: cysN (AORI_2825); sulfate adenylyltransferase subunit 1: cysN (AORI_2038); sulfate adenylyltransferase subunit 2: cysD (AORI_2039), cysD (AORI_2826).
2) Adenylyl sulfate <=> 3'-Phosphoadenylyl sulfate. ATP + Adenylyl sulfate <=> ADP + 3'-Phosphoadenylyl sulfate (R00509, EC 2.7.1.25). Catalysed by bifunctional enzyme CysN/CysC: cysN.
3) 3'-Phosphoadenylyl sulfate <=> Sulfite. Thioredoxin + 3'-Phosphoadenylyl sulfate <=> Thioredoxin disulfide + Sulfite + Adenosine 3',5'-bisphosphate (R02021, EC 1.8.4.8). Catalysed by phosphoadenosine phosphosulfate reductase: cysH (AORI_2040).
4) Sulfite <=> Hydrogen sulfide. Hydrogen sulfide + 6 Oxidized ferredoxin + 3 H2O <=> Sulfite + 6 Reduced ferredoxin + 6 H+ (R00859, EC 1.8.7.1). Catalysed by sulfite reductase (ferredoxin): nirA (AORI_2042).

Betaine biosynthesis, choline => betaine (module M00555, complete in this genome)
1) Choline <=> Betaine aldehyde. Choline + Oxygen <=> Betaine aldehyde + Hydrogen peroxide (R01022, EC 1.1.3.17). Catalysed by choline oxidase: betA (AORI_2600).
2) Betaine aldehyde <=> Betaine. Betaine aldehyde + NAD+ + H2O <=> Betaine + NADH + 2 H+ (R02565, EC 1.2.1.8). Catalysed by betaine-aldehyde dehydrogenase: betB (AORI_1198), betB (AORI_2602), betB (AORI_2607), betB (AORI_6212). Alternatively: Betaine aldehyde + NADP+ + H2O <=> Betaine + NADPH + 2 H+ (R02566, EC 1.2.1.8). Catalysed by betaine-aldehyde dehydrogenase: betB. Alternatively: Betaine aldehyde + Oxygen + H2O <=> Betaine + Hydrogen peroxide (R08211, EC 1.1.3.17). Catalysed by choline oxidase: betA.

Glycine cleavage system (module M00621, complete in this genome)
1) Glycine + Lipoylprotein <=> [Protein]-S8-aminomethyldihydrolipoyllysine + CO2 (R03425, EC 1.4.4.2). Catalysed by glycine cleavage system P protein (glycine dehydrogenase): gcvP (AORI_3735), gcvP (AORI_6062).
2) [Protein]-S8-aminomethyldihydrolipoyllysine + Tetrahydrofolate <=> Dihydrolipoylprotein + 5,10-Methylenetetrahydrofolate + Ammonia (R04125, EC 2.1.2.10). Catalysed by glycine cleavage system T protein (aminomethyltransferase): gcvT (AORI_6061).
3) Dihydrolipoylprotein <=> Lipoylprotein. Dihydrolipoylprotein + NAD+ <=> Lipoylprotein + NADH + H+ (R03815, EC 1.8.1.4). Catalysed by dihydrolipoyl dehydrogenase: pdhD.
4) From the substrate of step 2: Glycine + Tetrahydrofolate <=> Ammonia + 5,10-Methylenetetrahydrofolate. Glycine + Tetrahydrofolate + NAD+ <=> 5,10-Methylenetetrahydrofolate + Ammonia + CO2 + NADH + H+ (R01221, EC 1.4.1.27). Catalysed by glycine cleavage system P protein (glycine dehydrogenase): gcvP; dihydrolipoyl dehydrogenase: pdhD; glycine cleavage system T protein (aminomethyltransferase): gcvT; glycine cleavage system H protein: gcvH (AORI_3729), gcvH (AORI_6060).

Leucine biosynthesis, 2-oxoisovalerate => 2-oxoisocaproate (module M00432, complete in this genome)
1) 3-Methyl-2-oxobutanoic acid + Acetyl-CoA <=> alpha-Isopropylmalate. alpha-Isopropylmalate + CoA <=> Acetyl-CoA + 3-Methyl-2-oxobutanoic acid + H2O (R01213, EC 2.3.3.13). Catalysed by 2-isopropylmalate synthase: leuA (AORI_6224), leuA (AORI_7664).
2) alpha-Isopropylmalate => (2R,3S)-3-Isopropylmalate. alpha-Isopropylmalate <=> 2-Isopropylmaleate + H2O (R03968, EC 4.2.1.33). Catalysed by 3-isopropylmalate/(R)-2-methylmalate dehydratase large subunit: leuC (AORI_6146); 3-isopropylmalate/(R)-2-methylmalate dehydratase small subunit: leuD (AORI_6145). Then: (2R,3S)-3-Isopropylmalate <=> 2-Isopropylmaleate + H2O (R04001, EC 4.2.1.33). Catalysed by 3-isopropylmalate/(R)-2-methylmalate dehydratase large subunit: leuC; 3-isopropylmalate/(R)-2-methylmalate dehydratase small subunit: leuD.
3) (2R,3S)-3-Isopropylmalate <=> 4-Methyl-2-oxopentanoate. (2R,3S)-3-Isopropylmalate + NAD+ <=> (2S)-2-Isopropyl-3-oxosuccinate + NADH + H+ (R04426, EC 1.1.1.85). Catalysed by 3-isopropylmalate dehydrogenase: leuB (AORI_6225). Then: 4-Methyl-2-oxopentanoate + CO2 <=> (2S)-2-Isopropyl-3-oxosuccinate (R01652). Non-enzymatic.

dTDP-L-Rha biosynthesis, Glc-1P => dTDP-L-Rha (module M00793, complete in this genome)
1) D-Glucose 1-phosphate <=> dTDP-glucose. dTTP + D-Glucose 1-phosphate <=> Diphosphate + dTDP-glucose (R02328, EC 2.7.7.24). Catalysed by glucose-1-phosphate thymidylyltransferase: rfbA (AORI_0586).
2) dTDP-glucose <=> dTDP-4-oxo-6-deoxy-D-glucose. dTDP-glucose <=> dTDP-4-oxo-6-deoxy-D-glucose + H2O (R06513, EC 4.2.1.46). Catalysed by dTDP-glucose 4,6-dehydratase: rfbB (AORI_0991), rfbB (AORI_3188).
3) dTDP-4-oxo-6-deoxy-D-glucose <=> dTDP-4-dehydro-beta-L-rhamnose (R06514, EC 5.1.3.13). Catalysed by dTDP-4-dehydrorhamnose 3,5-epimerase: rfbC (AORI_0570).
4) dTDP-4-dehydro-beta-L-rhamnose <=> dTDP-L-rhamnose. dTDP-L-rhamnose + NADP+ <=> dTDP-4-dehydro-beta-L-rhamnose + NADPH + H+ (R02777, EC 1.1.1.133). Catalysed by dTDP-4-dehydrorhamnose reductase: rfbD (AORI_0992).

Lipoic acid biosynthesis, plants and bacteria, octanoyl-ACP => dihydrolipoyl-E2/H (module M00881, complete in this genome)
1) Octanoyl-[acp] <=> [Lipoyl-carrier protein E2]-N6-octanoyl-L-lysine. Octanoyl-[acp] + Lipoyl-carrier protein E2 <=> [Lipoyl-carrier protein E2]-N6-octanoyl-L-lysine + Acyl-carrier protein (R12427, EC 2.3.1.181). Catalysed by lipoyl(octanoyl) transferase: lipB (AORI_5764).
2) [Lipoyl-carrier protein E2]-N6-octanoyl-L-lysine <=> Enzyme N6-(dihydrolipoyl)lysine. [Lipoyl-carrier protein E2]-N6-octanoyl-L-lysine + [Fe-S] cluster scaffold protein carrying a [4Fe-4S]2+ cluster + 2 S-Adenosyl-L-methionine + 2 Reduced [2Fe-2S] ferredoxin + 8 H+ <=> Enzyme N6-(dihydrolipoyl)lysine + [Fe-S] cluster scaffold protein + 2 Hydrogen sulfide + 4 Fe2+ + 2 L-Methionine + 2 5'-Deoxyadenosine + 2 Oxidized [2Fe-2S] ferredoxin (R12423, EC 2.8.1.8). Catalysed by lipoyl synthase: lipA (AORI_5770), lipA (AORI_6058).
3) From the substrate of step 1: Octanoyl-[acp] <=> [Glycine cleavage system H]-N6-octanoyl-L-lysine. Octanoyl-[acp] + Glycine cleavage system H <=> [Glycine cleavage system H]-N6-octanoyl-L-lysine + Acyl-carrier protein (R12428, EC 2.3.1.181). Catalysed by lipoyl(octanoyl) transferase: lipB.
4) [Glycine cleavage system H]-N6-octanoyl-L-lysine <=> Dihydrolipoylprotein. [Glycine cleavage system H]-N6-octanoyl-L-lysine + [Fe-S] cluster scaffold protein carrying a [4Fe-4S]2+ cluster + 2 S-Adenosyl-L-methionine + 2 Reduced [2Fe-2S] ferredoxin + 8 H+ <=> Dihydrolipoylprotein + [Fe-S] cluster scaffold protein + 2 Hydrogen sulfide + 4 Fe2+ + 2 L-Methionine + 2 5'-Deoxyadenosine + 2 Oxidized [2Fe-2S] ferredoxin (R12424, EC 2.8.1.8). Catalysed by lipoyl synthase: lipA.

Proline metabolism (module M00972, complete in this genome)
1) L-Ornithine <=> L-Glutamate 5-semialdehyde. L-Ornithine + 2-Oxoglutarate <=> L-Glutamate 5-semialdehyde + L-Glutamate (R00667, EC 2.6.1.13). Catalysed by ornithine--oxo-acid transaminase: rocD (AORI_2665).
2) L-Glutamate 5-semialdehyde <=> (S)-1-Pyrroline-5-carboxylate. L-Glutamate 5-semialdehyde <=> (S)-1-Pyrroline-5-carboxylate + H2O (R03314). Non-enzymatic.
3) (S)-1-Pyrroline-5-carboxylate <=> L-Proline. L-Proline + NAD+ <=> (S)-1-Pyrroline-5-carboxylate + NADH + H+ (R01248, EC 1.5.1.2). Catalysed by pyrroline-5-carboxylate reductase: proC (AORI_0472), proC (AORI_3970). Alternatively: L-Proline + NADP+ <=> (S)-1-Pyrroline-5-carboxylate + NADPH + H+ (R01251, EC 1.5.1.2). Catalysed by pyrroline-5-carboxylate reductase: proC.
4) L-Proline <=> (S)-1-Pyrroline-5-carboxylate. L-Proline + Quinone <=> (S)-1-Pyrroline-5-carboxylate + Hydroquinone (R01253, EC 1.5.5.2). Catalysed by proline dehydrogenase: AORI_2648.

Serine biosynthesis, glycerate-3P => serine (module M00020, complete in this genome)
1) 3-Phospho-D-glycerate <=> 3-Phosphonooxypyruvate. 3-Phospho-D-glycerate + NAD+ <=> 3-Phosphonooxypyruvate + NADH + H+ (R01513, EC 1.1.1.95). Catalysed by D-3-phosphoglycerate dehydrogenase / 2-oxoglutarate reductase: serA (AORI_6227), serA (AORI_7454).
2) 3-Phosphonooxypyruvate <=> O-Phospho-L-serine. O-Phospho-L-serine + 2-Oxoglutarate <=> 3-Phosphonooxypyruvate + L-Glutamate (R04173, EC 2.6.1.52). Catalysed by phosphoserine aminotransferase: serC (AORI_7247).
3) O-Phospho-L-serine <=> L-Serine. O-Phospho-L-serine + H2O <=> L-Serine + Orthophosphate (R00582, EC 3.1.3.3). Catalysed by phosphoserine phosphatase: serB (AORI_6508).

C10-C20 isoprenoid biosynthesis, bacteria (module M00364, complete in this genome)
1) Dimethylallyl diphosphate + Isopentenyl diphosphate <=> Geranyl diphosphate. Dimethylallyl diphosphate + Isopentenyl diphosphate <=> Diphosphate + Geranyl diphosphate (R01658, EC 2.5.1.1). Catalysed by geranylgeranyl diphosphate synthase, type I: idsA (AORI_1556), idsA (AORI_1614), idsA (AORI_2311).
2) Geranyl diphosphate + Isopentenyl diphosphate <=> trans,trans-Farnesyl diphosphate. Geranyl diphosphate + Isopentenyl diphosphate <=> Diphosphate + trans,trans-Farnesyl diphosphate (R02003, EC 2.5.1.10). Catalysed by geranylgeranyl diphosphate synthase, type I: idsA.
3) trans,trans-Farnesyl diphosphate + Isopentenyl diphosphate <=> Geranylgeranyl diphosphate. trans,trans-Farnesyl diphosphate + Isopentenyl diphosphate <=> Diphosphate + Geranylgeranyl diphosphate (R02061, EC 2.5.1.29). Catalysed by geranylgeranyl diphosphate synthase, type I: idsA.

Polyamine biosynthesis, arginine => ornithine => putrescine (module M00134, complete in this genome)
1) L-Arginine <=> L-Ornithine. L-Arginine + H2O <=> L-Ornithine + Urea (R00551, EC 3.5.3.1). Catalysed by arginase: rocF (AORI_1727), rocF (AORI_6108). Alternatively: Reaction R13308 (AORI_0550, AORI_3165), as in step 6 of module M00978.
2) L-Ornithine <=> Putrescine. L-Ornithine <=> Putrescine + CO2 (R00670, EC 4.1.1.17). Catalysed by ornithine decarboxylase: speC (AORI_4360).

Proline biosynthesis, glutamate => proline (module M00015, complete in this genome)
1) L-Glutamate <=> L-Glutamyl 5-phosphate. ATP + L-Glutamate <=> ADP + L-Glutamyl 5-phosphate (R00239, EC 2.7.2.11). Catalysed by glutamate 5-kinase: proB (AORI_2004).
2) L-Glutamyl 5-phosphate <=> L-Glutamate 5-semialdehyde. L-Glutamate 5-semialdehyde + Orthophosphate + NADP+ <=> L-Glutamyl 5-phosphate + NADPH + H+ (R03313, EC 1.2.1.41). Catalysed by glutamate-5-semialdehyde dehydrogenase: proA (AORI_6363).
3) L-Glutamate 5-semialdehyde <=> (S)-1-Pyrroline-5-carboxylate. L-Glutamate 5-semialdehyde <=> (S)-1-Pyrroline-5-carboxylate + H2O (R03314). Non-enzymatic.
4) (S)-1-Pyrroline-5-carboxylate <=> L-Proline. Reaction R01251 (proC), as in step 3 of module M00972.

Propanoyl-CoA metabolism, propanoyl-CoA => succinyl-CoA (module M00741, complete in this genome)
1) Propanoyl-CoA <=> (S)-Methylmalonyl-CoA. ATP + Propanoyl-CoA + HCO3- <=> ADP + Orthophosphate + (S)-Methylmalonyl-CoA (R01859, EC 6.4.1.3). Catalysed by propionyl-CoA carboxylase beta subunit: pccB (AORI_3407); acetyl-CoA/propionyl-CoA/long-chain acyl-CoA carboxylase, biotin carboxylase, biotin carboxyl carrier protein: bccA (AORI_0928); propionyl-CoA/long-chain acyl-CoA carboxylase carboxyl transferase subunit: pccB (AORI_0940); acyl-CoA carboxylase epsilon subunit: AORI_0939.
2) (S)-Methylmalonyl-CoA <=> (R)-Methylmalonyl-CoA. (R)-Methylmalonyl-CoA <=> (S)-Methylmalonyl-CoA (R02765, EC 5.1.99.1). Catalysed by methylmalonyl-CoA/ethylmalonyl-CoA epimerase: AORI_6355.
3) (R)-Methylmalonyl-CoA <=> Succinyl-CoA (R00833, EC 5.4.99.2). Catalysed by methylmalonyl-CoA mutase: AORI_0909, AORI_0910.

Pyruvate oxidation, pyruvate => acetyl-CoA (module M00307, complete in this genome)
1) Pyruvate + Thiamin diphosphate => 2-(alpha-Hydroxyethyl)thiamine diphosphate. Pyruvate + Thiamin diphosphate <=> 2-(alpha-Hydroxyethyl)thiamine diphosphate + CO2 (R00014, EC 1.2.4.1, 2.2.1.6). Catalysed by pyruvate dehydrogenase E1 component: aceE (AORI_5800); acetolactate synthase I/II/III large subunit: ilvB; acetolactate synthase I/III small subunit: ilvH.
2) 2-(alpha-Hydroxyethyl)thiamine diphosphate + Enzyme N6-(lipoyl)lysine <=> [Dihydrolipoyllysine-residue acetyltransferase] S-acetyldihydrolipoyllysine + Thiamin diphosphate (R03270, EC 1.2.4.1). Catalysed by pyruvate dehydrogenase E1 component: aceE.
3) [Dihydrolipoyllysine-residue acetyltransferase] S-acetyldihydrolipoyllysine => Acetyl-CoA + Enzyme N6-(dihydrolipoyl)lysine. Acetyl-CoA + Enzyme N6-(dihydrolipoyl)lysine <=> CoA + [Dihydrolipoyllysine-residue acetyltransferase] S-acetyldihydrolipoyllysine (R02569, EC 2.3.1.12). Catalysed by pyruvate dehydrogenase E2 component (dihydrolipoyllysine-residue acetyltransferase): sucB (AORI_5759).
Alternative to steps 1-3: Pyruvate <=> Acetyl-CoA. Pyruvate + CoA + NAD+ <=> Acetyl-CoA + CO2 + NADH + H+ (R00209, EC 1.2.1.104). Catalysed by pyruvate dehydrogenase E1 component: aceE; dihydrolipoyl dehydrogenase: pdhD; pyruvate dehydrogenase E2 component (dihydrolipoyllysine-residue acetyltransferase): sucB. Alternatively: 2 Reduced ferredoxin + Acetyl-CoA + CO2 + 2 H+ <=> 2 Oxidized ferredoxin + Pyruvate + CoA (R01196, EC 1.2.7.11). Catalysed by 2-oxoglutarate/2-oxoacid ferredoxin oxidoreductase subunit alpha: korA; 2-oxoglutarate/2-oxoacid ferredoxin oxidoreductase subunit beta: korB.
4) Enzyme N6-(dihydrolipoyl)lysine <=> Enzyme N6-(lipoyl)lysine. Reaction R07618 (pdhD), as in step 6 of module M00009.

Phosphatidylcholine (PC) biosynthesis, PE => PC (module M00091, complete in this genome)
1) Phosphatidylethanolamine <=> Phosphatidyl-N-methylethanolamine. S-Adenosyl-L-methionine + Phosphatidylethanolamine <=> S-Adenosyl-L-homocysteine + Phosphatidyl-N-methylethanolamine (R02056, EC 2.1.1.17). Catalysed by phosphatidylethanolamine/phosphatidyl-N-methylethanolamine N-methyltransferase: AORI_7014.
2) Phosphatidyl-N-methylethanolamine <=> Phosphatidyl-N-dimethylethanolamine. S-Adenosyl-L-methionine + Phosphatidyl-N-methylethanolamine <=> S-Adenosyl-L-homocysteine + Phosphatidyl-N-dimethylethanolamine (R03424, EC 2.1.1.71). Catalysed by phosphatidylethanolamine/phosphatidyl-N-methylethanolamine N-methyltransferase: AORI_7014.
3) Phosphatidyl-N-dimethylethanolamine <=> Phosphatidylcholine. S-Adenosyl-L-methionine + Phosphatidyl-N-dimethylethanolamine <=> S-Adenosyl-L-homocysteine + Phosphatidylcholine (R01320, EC 2.1.1.71). Catalysed by phosphatidylethanolamine/phosphatidyl-N-methylethanolamine N-methyltransferase: AORI_7014.

Phosphatidylethanolamine (PE) biosynthesis, PA => PS => PE (module M00093, complete in this genome)
1) Phosphatidate <=> CDP-diacylglycerol. CTP + Phosphatidate <=> Diphosphate + CDP-diacylglycerol (R01799, EC 2.7.7.41). Catalysed by phosphatidate cytidylyltransferase: cdsA (AORI_5902).
2) CDP-diacylglycerol <=> Phosphatidylserine. CDP-diacylglycerol + L-Serine <=> CMP + Phosphatidylserine (R01800, EC 2.7.8.8). Catalysed by CDP-diacylglycerol---serine O-phosphatidyltransferase: pssA (AORI_7346).
3) Phosphatidylserine <=> Phosphatidylethanolamine. Phosphatidylserine <=> Phosphatidylethanolamine + CO2 (R02055, EC 4.1.1.65). Catalysed by phosphatidylserine decarboxylase: psd (AORI_7345).

Glycogen biosynthesis, glucose-1P => glycogen/starch (module M00854, complete in this genome)
1) D-Glucose 1-phosphate <=> UDP-glucose. UTP + D-Glucose 1-phosphate <=> Diphosphate + UDP-glucose (R00289, EC 2.7.7.9). Catalysed by UTP--glucose-1-phosphate uridylyltransferase: galU (AORI_7075).
2) UDP-glucose <=> Amylose. UDP-glucose + Amylose <=> UDP + Amylose (R00292, EC 2.4.1.11). Catalysed by glycogen synthase: AORI_6275.
3) From the substrate of step 1: D-Glucose 1-phosphate <=> ADP-glucose. Reaction R00948. No gene is listed for this step.
4) ADP-glucose <=> Amylose. Reaction R02421. No gene is listed for this step.
5) Amylose <=> Starch (R02110, EC 2.4.1.18). Catalysed by 1,4-alpha-glucan branching enzyme: AORI_6271.

UDP-Galf biosynthesis, UDP-Glc => UDP-Galf (module M01004, complete in this genome)
1) UDP-glucose <=> UDP-alpha-D-galactose (R00291, EC 5.1.3.2). Catalysed by UDP-glucose 4-epimerase: galE (AORI_0202), galE (AORI_0474), galE (AORI_2379), AORI_3025, galE (AORI_5388), galE (AORI_6622).
2) UDP-alpha-D-galactose <=> UDP-alpha-D-galactofuranose (R00505, EC 5.4.99.9). Catalysed by UDP-galactopyranose mutase: glf (AORI_0227).

Reductive citrate cycle (Arnon-Buchanan cycle) (module M00173, partly present)
1) Acetyl-CoA <=> Pyruvate. Reaction R01196 (korA, korB), as in the alternative to steps 1-3 of module M00307.
2) Pyruvate <=> Phosphoenolpyruvate. ATP + Pyruvate + H2O <=> AMP + Phosphoenolpyruvate + Orthophosphate (R00199, EC 2.7.9.2). Catalysed by pyruvate, water dikinase: ppsA (AORI_4599).
3) Phosphoenolpyruvate <=> Oxaloacetate. Reaction R00345. No gene is listed for this step.
Alternative to steps 2-3: Pyruvate <=> Oxaloacetate. ATP + Pyruvate + HCO3- <=> ADP + Orthophosphate + Oxaloacetate (R00344, EC 6.4.1.1). Catalysed by pyruvate carboxylase: pyc (AORI_6109).
4) Oxaloacetate <=> (S)-Malate. Reaction R00342 (mdh), as in step 10 of module M00009.
5) (S)-Malate <=> Fumarate. Reaction R01082 (fumA, fumC), as in step 9 of module M00009.
6) Fumarate <=> Succinate. Reaction R02164 (sdhA, sdhB, sdhC, sdhD), as in step 8 of module M00009.
7) Succinate <=> Succinyl-CoA. Reaction R00405 (sucD, sucC), as in step 7 of module M00009.
8) Succinyl-CoA <=> 2-Oxoglutarate. Reaction R01197 (korA, korB), as in the alternative to steps 4-5 of module M00009.
9) 2-Oxoglutarate <=> Isocitrate. Reaction R00267 (icd), as in step 3 of module M00009.
10) Isocitrate <=> cis-Aconitate. Reaction R01900 (acnA), as in step 2 of module M00009.
11) cis-Aconitate <=> Citrate. Reaction R01325 (acnA), as in step 2 of module M00009.
12) Citrate <=> (3S)-Citryl-CoA. Reaction R01322. No gene is listed for this step.
13) (3S)-Citryl-CoA <=> Oxaloacetate + Acetyl-CoA. Reaction R00354. No gene is listed for this step.

Tetrahydrofolate biosynthesis, GTP => THF (module M00126, partly present)
1) GTP <=> Formamidopyrimidine nucleoside triphosphate. GTP + H2O <=> Formamidopyrimidine nucleoside triphosphate (R00428, EC 3.5.4.16). Catalysed by GTP cyclohydrolase IA: folE (AORI_4334), folE (AORI_7516).
2) Formamidopyrimidine nucleoside triphosphate <=> 2,5-Diaminopyrimidine nucleoside triphosphate. Formamidopyrimidine nucleoside triphosphate + H2O <=> 2,5-Diaminopyrimidine nucleoside triphosphate + Formate (R05046, EC 3.5.4.16). Catalysed by GTP cyclohydrolase IA: folE.
3) 2,5-Diaminopyrimidine nucleoside triphosphate <=> 2,5-Diamino-6-(5'-triphosphoryl-3',4'-trihydroxy-2'-oxopentyl)-amino-4-oxopyrimidine (R05048, EC 3.5.4.16). Catalysed by GTP cyclohydrolase IA: folE.
4) 2,5-Diamino-6-(5'-triphosphoryl-3',4'-trihydroxy-2'-oxopentyl)-amino-4-oxopyrimidine <=> 7,8-Dihydroneopterin 3'-triphosphate. 7,8-Dihydroneopterin 3'-triphosphate + H2O <=> 2,5-Diamino-6-(5'-triphosphoryl-3',4'-trihydroxy-2'-oxopentyl)-amino-4-oxopyrimidine (R04639, EC 3.5.4.16). Catalysed by GTP cyclohydrolase IA: folE.
5) 7,8-Dihydroneopterin 3'-triphosphate <=> Dihydroneopterin phosphate. Reaction R04638. No gene is listed for this step.
6) Dihydroneopterin phosphate <=> 7,8-Dihydroneopterin. Reaction R04621. No gene is listed for this step.
Alternative to steps 5-6: 7,8-Dihydroneopterin 3'-triphosphate <=> 7,8-Dihydroneopterin. 7,8-Dihydroneopterin 3'-triphosphate + 3 H2O <=> 7,8-Dihydroneopterin + 3 Orthophosphate (R04620, EC 3.1.3.1). Catalysed by alkaline phosphatase: phoA (AORI_5521); alkaline phosphatase D: phoD (AORI_1624), phoD (AORI_1988), phoD (AORI_3773), phoD (AORI_4119), phoD (AORI_5882).
7) 7,8-Dihydroneopterin <=> 6-(Hydroxymethyl)-7,8-dihydropterin. 7,8-Dihydroneopterin <=> Glycolaldehyde + 6-(Hydroxymethyl)-7,8-dihydropterin (R03504, EC 4.1.2.25). Catalysed by 7,8-dihydroneopterin aldolase/epimerase/oxygenase: folB (AORI_7514).
8) 6-(Hydroxymethyl)-7,8-dihydropterin <=> 6-Hydroxymethyl-7,8-dihydropterin diphosphate. ATP + 6-(Hydroxymethyl)-7,8-dihydropterin <=> AMP + 6-Hydroxymethyl-7,8-dihydropterin diphosphate (R03503, EC 2.7.6.3). Catalysed by 2-amino-4-hydroxy-6-hydroxymethyldihydropteridine diphosphokinase: folK (AORI_7513).
9) From the product of step 7: 6-(Hydroxymethyl)-7,8-dihydropterin <=> Dihydropteroate. 6-(Hydroxymethyl)-7,8-dihydropterin + 4-Aminobenzoate <=> Dihydropteroate + H2O (R03066, EC 2.5.1.15). Catalysed by dihydropteroate synthase: folP (AORI_1627), folP (AORI_7515).
10) From the product of step 8: 6-Hydroxymethyl-7,8-dihydropterin diphosphate <=> Dihydropteroate. 6-Hydroxymethyl-7,8-dihydropterin diphosphate + 4-Aminobenzoate <=> Diphosphate + Dihydropteroate (R03067, EC 2.5.1.15). Catalysed by dihydropteroate synthase: folP.
11) Dihydropteroate <=> Dihydrofolate. ATP + Dihydropteroate + L-Glutamate <=> ADP + Orthophosphate + Dihydrofolate (R02237, EC 6.3.2.12, 6.3.2.17). Catalysed by dihydrofolate synthase / folylpolyglutamate synthase: folC (AORI_1985).
12) Dihydrofolate <=> Tetrahydrofolate. Reaction R00936 or R00939. No gene is listed for this step.

Heme biosynthesis, plants and bacteria, glutamate => heme (module M00121, partly present)
1) L-Glutamate <=> L-Glutamyl-tRNA(Glu). tRNA(Glu) + L-Glutamate + ATP <=> L-Glutamyl-tRNA(Glu) + Diphosphate + AMP (R05578, EC 6.1.1.17). Catalysed by glutamyl-tRNA synthetase: gltX (AORI_5208).
2) L-Glutamyl-tRNA(Glu) <=> (S)-4-Amino-5-oxopentanoate. Reaction R04109 (hemA), as in step 1 of module M00926.
3) (S)-4-Amino-5-oxopentanoate <=> 5-Aminolevulinate. Reaction R02272 (hemL), as in step 2 of module M00926.
4) 5-Aminolevulinate <=> Porphobilinogen. Reaction R00036 (hemB), as in step 3 of module M00926.
5) Porphobilinogen <=> Hydroxymethylbilane. Reaction R00084 (hemC), as in step 4 of module M00926.
6) Hydroxymethylbilane <=> Uroporphyrinogen III. Reaction R03165 (hemD, cobA), as in step 5 of module M00926.
7) Uroporphyrinogen III <=> Coproporphyrinogen III. Reaction R03197 (hemE), as in step 6 of module M00926.
8) Coproporphyrinogen III <=> Protoporphyrinogen IX. Reaction R03220 or R06895. No gene is listed for this step.
9) Protoporphyrinogen IX <=> Protoporphyrin. Protoporphyrinogen IX + 3 Oxygen <=> Protoporphyrin + 3 Hydrogen peroxide (R03222, EC 1.3.3.4). Catalysed by protoporphyrinogen/coproporphyrinogen III oxidase: hemY. Alternatively: Protoporphyrinogen IX + 3 Quinone <=> Protoporphyrin + 3 Hydroquinone (R09489, EC 1.3.5.3). Catalysed by menaquinone-dependent protoporphyrinogen oxidase: hemG (AORI_4637), hemG (AORI_5273).
10) Protoporphyrin <=> Heme. Protoporphyrin + Fe2+ <=> Heme + 2 H+ (R00310, EC 4.98.1.1). Catalysed by protoporphyrin/coproporphyrin ferrochelatase: hemH.

Methylaspartate cycle (module M00740, partly present)
1) Oxaloacetate + Acetyl-CoA <=> Citrate. Reaction R00351 (gltA), as in step 1 of module M00009.
2) Citrate <=> cis-Aconitate. Reaction R01325 (acnA), as in step 2 of module M00009.
3) cis-Aconitate <=> Isocitrate. Reaction R01900 (acnA), as in step 2 of module M00009.
4) Isocitrate <=> Oxalosuccinate. Reaction R01899 (icd), as in step 3 of module M00009.
5) Oxalosuccinate <=> 2-Oxoglutarate. Reaction R00268 (icd), as in step 3 of module M00009.
6) 2-Oxoglutarate <=> L-Glutamate. L-Glutamate + NADP+ + H2O <=> 2-Oxoglutarate + Ammonia + NADPH + H+ (R00248, EC 1.4.1.13, 1.4.1.3). Catalysed by glutamate dehydrogenase (NAD(P)+): AORI_3750; glutamate synthase (NADPH) large chain: gltB (AORI_1700), gltB (AORI_5624); glutamate synthase (NADPH) small chain: gltD (AORI_1699), gltD (AORI_5623).
7) L-Glutamate <=> L-threo-3-Methylaspartate. L-threo-3-Methylaspartate <=> L-Glutamate (R00262, EC 5.4.99.1). Catalysed by methylaspartate mutase sigma subunit: AORI_3154; methylaspartate mutase epsilon subunit: AORI_3155.
8) L-threo-3-Methylaspartate <=> Mesaconate. Reaction R03696. No gene is listed for this step.
9) Mesaconate <=> 2-Methylfumaryl-CoA. Reaction R10904. No gene is listed for this step.
10) 2-Methylfumaryl-CoA <=> L-erythro-3-Methylmalyl-CoA. Reaction R05076. No gene is listed for this step.
11) L-erythro-3-Methylmalyl-CoA <=> Glyoxylate. Propanoyl-CoA + Glyoxylate <=> L-erythro-3-Methylmalyl-CoA (R00934, EC 4.1.3.24). Catalysed by malyl-CoA/(S)-citramalyl-CoA lyase: mcl.
12) Glyoxylate + Acetyl-CoA <=> L-Malyl-CoA. Reaction R00473 (mcl), as in step 5 of module M00012.
13) L-Malyl-CoA <=> (S)-Malate. Reaction R10612. No gene is listed for this step.
14) (S)-Malate <=> Oxaloacetate. Reaction R00342 (mdh), as in step 10 of module M00009.

Methionine biosynthesis, aspartate => homoserine => methionine (module M00017, partly present)
1) L-Aspartate <=> 4-Phospho-L-aspartate. Reaction R00480 (lysC), as in step 1 of module M00016.
2) 4-Phospho-L-aspartate <=> L-Aspartate 4-semialdehyde. Reaction R02291 (asd), as in step 2 of module M00016.
3) L-Aspartate 4-semialdehyde <=> L-Homoserine. Reaction R01773 (AORI_6586), as in step 3 of module M00018. Alternatively: Reaction R01775 (AORI_6586), as in step 3 of module M00018.
4) L-Homoserine <=> O-Succinyl-L-homoserine. Succinyl-CoA + L-Homoserine <=> CoA + O-Succinyl-L-homoserine (R01777, EC 2.3.1.46). Catalysed by homoserine O-acetyltransferase/O-succinyltransferase: metX (AORI_6743).
5) O-Succinyl-L-homoserine <=> L-Cystathionine. O-Succinyl-L-homoserine + L-Cysteine <=> L-Cystathionine + Succinate (R03260, EC 2.5.1.48). Catalysed by cystathionine gamma-synthase: metB (AORI_0053), metB (AORI_6927).
6) From the product of step 3: L-Homoserine <=> O-Phospho-L-homoserine. Reaction R01771 (thrB), as in step 4 of module M00018.
7) O-Phospho-L-homoserine <=> L-Cystathionine. Reaction R13363. No gene is listed for this step.
8) L-Cystathionine <=> L-Homocysteine. Reaction R01286. No gene is listed for this step.
9) L-Homocysteine <=> L-Methionine. 5-Methyltetrahydrofolate + L-Homocysteine <=> Tetrahydrofolate + L-Methionine (R00946, EC 2.1.1.13). Catalysed by 5-methyltetrahydrofolate--homocysteine methyltransferase: metH (AORI_5872). Alternatively: 5-Methyltetrahydropteroyltri-L-glutamate + L-Homocysteine <=> Tetrahydropteroyltri-L-glutamate + L-Methionine (R04405, EC 2.1.1.14). Catalysed by 5-methyltetrahydropteroyltriglutamate--homocysteine methyltransferase: metE (AORI_2850).

Phenylacetate degradation, phenylaxetate => acetyl-CoA/succinyl-CoA (module M00878, partly present)
1) Phenylacetic acid <=> Phenylacetyl-CoA. ATP + Phenylacetic acid + CoA <=> AMP + Diphosphate + Phenylacetyl-CoA (R02539, EC 6.2.1.30). Catalysed by phenylacetate-CoA ligase: paaK (AORI_1645).
2) Phenylacetyl-CoA <=> 2-(1,2-Epoxy-1,2-dihydrophenyl)acetyl-CoA. Phenylacetyl-CoA + Oxygen + NADPH + H+ <=> 2-(1,2-Epoxy-1,2-dihydrophenyl)acetyl-CoA + H2O + NADP+ (R09838, EC 1.14.13.149). Catalysed by ring-1,2-phenylacetyl-CoA epoxidase subunit PaaA: paaA (AORI_1648); ring-1,2-phenylacetyl-CoA epoxidase subunit PaaB: paaB (AORI_1649); ring-1,2-phenylacetyl-CoA epoxidase subunit PaaC: paaC (AORI_1650); ring-1,2-phenylacetyl-CoA epoxidase subunit PaaD: paaD (AORI_1651); ring-1,2-phenylacetyl-CoA epoxidase subunit PaaE: paaE (AORI_1652).
3) 2-(1,2-Epoxy-1,2-dihydrophenyl)acetyl-CoA <=> 2-Oxepin-2(3H)-ylideneacetyl-CoA (R09837, EC 5.3.3.18). Catalysed by 2-(1,2-epoxy-1,2-dihydrophenyl)acetyl-CoA isomerase: paaG (AORI_1045), paaG (AORI_2881), paaG (AORI_7171).
4) 2-Oxepin-2(3H)-ylideneacetyl-CoA <=> 3-Oxo-5,6-dehydrosuberyl-CoA semialdehyde. 2-Oxepin-2(3H)-ylideneacetyl-CoA + H2O <=> 3-Oxo-5,6-dehydrosuberyl-CoA semialdehyde (R09836, EC 3.3.2.12). Catalysed by oxepin-CoA hydrolase / 3-oxo-5,6-dehydrosuberyl-CoA semialdehyde dehydrogenase: paaZ (AORI_1647).
5) 3-Oxo-5,6-dehydrosuberyl-CoA semialdehyde <=> 3-Oxo-5,6-dehydrosuberyl-CoA. 3-Oxo-5,6-dehydrosuberyl-CoA semialdehyde + NADP+ + H2O <=> 3-Oxo-5,6-dehydrosuberyl-CoA + NADPH + H+ (R09820, EC 1.2.1.91). Catalysed by oxepin-CoA hydrolase / 3-oxo-5,6-dehydrosuberyl-CoA semialdehyde dehydrogenase: paaZ.
6) 3-Oxo-5,6-dehydrosuberyl-CoA <=> 5-Carboxy-2-pentenoyl-CoA. 3-Oxo-5,6-dehydrosuberyl-CoA + CoA <=> 5-Carboxy-2-pentenoyl-CoA + Acetyl-CoA (R09839, EC 2.3.1.223). Catalysed by 2-(1,2-epoxy-1,2-dihydrophenyl)acetyl-CoA isomerase: paaG.
7) 5-Carboxy-2-pentenoyl-CoA <=> (3S)-3-Hydroxyadipyl-CoA. 5-Carboxy-2-pentenoyl-CoA + H2O <=> (3S)-3-Hydroxyadipyl-CoA (R06942, EC 4.2.1.17). Catalysed by enoyl-CoA hydratase: paaG; 3-hydroxyacyl-CoA dehydrogenase / enoyl-CoA hydratase / 3-hydroxybutyryl-CoA epimerase: fadJ.
8) (3S)-3-Hydroxyadipyl-CoA <=> 3-Oxoadipyl-CoA. (3S)-3-Hydroxyadipyl-CoA + NAD+ <=> 3-Oxoadipyl-CoA + NADH + H+ (R06941, EC 1.1.1.157, 1.1.1.35). Catalysed by 3-hydroxybutyryl-CoA dehydrogenase: paaH (AORI_6526), paaH (AORI_7704), paaH (AORI_7769); 3-hydroxyacyl-CoA dehydrogenase / enoyl-CoA hydratase / 3-hydroxybutyryl-CoA epimerase: fadJ.
9) 3-Oxoadipyl-CoA <=> Succinyl-CoA. Succinyl-CoA + Acetyl-CoA <=> CoA + 3-Oxoadipyl-CoA (R00829, EC 2.3.1.16). Catalysed by acetyl-CoA acyltransferase: atoB, ltp1, fadA.

Lysine degradation, bacteria, L-lysine => glutarate => succinate/acetyl-CoA (module M00957, partly present)
1) L-Lysine <=> 5-Aminopentanamide. L-Lysine + Oxygen <=> 5-Aminopentanamide + CO2 + H2O (R00449, EC 1.13.12.2). Catalysed by lysine 2-monooxygenase: AORI_2933, AORI_4877.
2) 5-Aminopentanamide <=> 5-Aminopentanoate. 5-Aminopentanamide + H2O <=> 5-Aminopentanoate + Ammonia (R02273, EC 3.5.1.30). Catalysed by 5-aminopentanamidase: AORI_4878.
3) 5-Aminopentanoate <=> 5-Oxopentanoate. 5-Aminopentanoate + 2-Oxoglutarate <=> 5-Oxopentanoate + L-Glutamate (R02274, EC 2.6.1.48). Catalysed by 4-aminobutyrate aminotransferase / (S)-3-amino-2-methylpropionate transaminase / 5-aminovalerate transaminase: gabT.
4) 5-Oxopentanoate <=> Glutarate. 5-Oxopentanoate + NAD+ + H2O <=> Glutarate + NADH + H+ (R02401, EC 1.2.1.20). Catalysed by succinate-semialdehyde dehydrogenase / glutarate-semialdehyde dehydrogenase: gabD.
5) Glutarate + 2-Oxoglutarate <=> (S)-2-Hydroxyglutarate + Succinate. Reaction R12216. No gene is listed for this step.
6) (S)-2-Hydroxyglutarate <=> 2-Oxoglutarate. (S)-2-Hydroxyglutarate + Quinone <=> 2-Oxoglutarate + Hydroquinone (R12217, EC 1.1.5.13). Catalysed by (S)-2-hydroxyglutarate dehydrogenase: mqo (AORI_0193).
7) From the product of step 4: Glutarate <=> Glutaryl-CoA. Reaction R13035. No gene is listed for this step.
8) Glutaryl-CoA <=> Crotonoyl-CoA. Glutaryl-CoA + Electron-transferring flavoprotein <=> Crotonoyl-CoA + Reduced electron-transferring flavoprotein + CO2 (R02488, EC 1.3.8.6). Catalysed by glutaryl-CoA dehydrogenase: gcdH (AORI_2195), gcdH (AORI_5656).
9) Crotonoyl-CoA <=> (S)-3-Hydroxybutanoyl-CoA. Reaction R03026 (paaG, fadJ), as in step 26 of module M00087.
10) (S)-3-Hydroxybutanoyl-CoA <=> Acetoacetyl-CoA. Reaction R01975 (fadJ), as in step 27 of module M00087.
11) Acetoacetyl-CoA <=> Acetyl-CoA. Reaction R00238 (atoB, ltp1, fadA), as in step 28 of module M00087.

Methionine salvage pathway (module M00034, partly present)
1) L-Methionine <=> S-Adenosyl-L-methionine. Reaction R00177 (metK), as in step 1 of module M00035.
2) S-Adenosyl-L-methionine <=> S-Adenosylmethioninamine. S-Adenosyl-L-methionine + H+ <=> S-Adenosylmethioninamine + CO2 (R00178, EC 4.1.1.50). Catalysed by S-adenosylmethionine decarboxylase: speD (AORI_4359).
3) S-Adenosylmethioninamine <=> 5'-Methylthioadenosine. S-Adenosylmethioninamine + Putrescine <=> 5'-Methylthioadenosine + Spermidine (R01920, EC 2.5.1.16). Catalysed by spermidine synthase: speE (AORI_4358).
4) 5'-Methylthioadenosine <=> 5-Methylthio-D-ribose. Reaction R01401. No gene is listed for this step.
5) 5-Methylthio-D-ribose <=> S-Methyl-5-thio-D-ribose 1-phosphate. Reaction R04143. No gene is listed for this step.
Alternative to steps 4-5: 5'-Methylthioadenosine <=> S-Methyl-5-thio-D-ribose 1-phosphate. 5'-Methylthioadenosine + Orthophosphate <=> Adenine + S-Methyl-5-thio-D-ribose 1-phosphate (R01402, EC 2.4.2.28). Catalysed by purine-nucleoside/S-methyl-5'-thioadenosine phosphorylase / adenosine deaminase: AORI_5610.
6) S-Methyl-5-thio-D-ribose 1-phosphate <=> S-Methyl-5-thio-D-ribulose 1-phosphate (R04420, EC 5.3.1.23). Catalysed by methylthioribose-1-phosphate isomerase: mtnA (AORI_1722), mtnA (AORI_2691).
7) S-Methyl-5-thio-D-ribulose 1-phosphate <=> 2,3-Diketo-5-methylthiopentyl-1-phosphate. S-Methyl-5-thio-D-ribulose 1-phosphate <=> 2,3-Diketo-5-methylthiopentyl-1-phosphate + H2O (R07392, EC 4.2.1.109). Catalysed by methylthioribulose-1-phosphate dehydratase: mtnB (AORI_2693).
8) 2,3-Diketo-5-methylthiopentyl-1-phosphate <=> 2-Hydroxy-3-keto-5-methylthiopentenyl-1-phosphate. Reaction R07393. No gene is listed for this step.
9) 2-Hydroxy-3-keto-5-methylthiopentenyl-1-phosphate <=> 1,2-Dihydroxy-5-(methylthio)pent-1-en-3-one. Reaction R07394. No gene is listed for this step.
Alternative to steps 8-9: 2,3-Diketo-5-methylthiopentyl-1-phosphate <=> 1,2-Dihydroxy-5-(methylthio)pent-1-en-3-one. 2,3-Diketo-5-methylthiopentyl-1-phosphate + H2O <=> 1,2-Dihydroxy-5-(methylthio)pent-1-en-3-one + Orthophosphate (R07395, EC 3.1.3.77). Catalysed by enolase-phosphatase E1: mtnC (AORI_2692).
10) 1,2-Dihydroxy-5-(methylthio)pent-1-en-3-one <=> 4-Methylthio-2-oxobutanoic acid. 1,2-Dihydroxy-5-(methylthio)pent-1-en-3-one + Oxygen <=> 4-Methylthio-2-oxobutanoic acid + Formate (R07364, EC 1.13.11.54). Catalysed by 1,2-dihydroxy-3-keto-5-methylthiopentene dioxygenase: mtnD (AORI_2694).
